Glycerophospholipid metabolism in Limosilactobacillus reuteri
Subsystem of Lactobacillus reuteri strain CSF8 (Tjmoutinho/Lactobacillus), a genome-scale metabolic model of Limosilactobacillus reuteri. It holds 9 reactions and 6 genes.
The model file names no subsystems; reactions are grouped by the subsystem or pathway that their identifiers have in BiGG, VMH, KEGG or MetaCyc, so a group may be only a fragment of its pathway.

1. sn-Glycero-3-phosphocholine glycerophosphohydrolase, EC 3.1.4.2, 3.1.4.46
   H2O + Glycerophosphocholine → H+ + Glycerol-3-phosphate + Choline  (cytosol)
   Genes: 1598_._289_._peg_._712

2. sn-Glycerol-3-phosphate:NADP+ 2-oxidoreductase, EC 1.1.1.94
   NADP + Glycerol-3-phosphate ⇌ NADPH + H+ + Glycerone-phosphate  (cytosol)
   Genes: 1598_._289_._peg_._1068 or 1598_._289_._peg_._1068

3. sn-Glycerol-3-phosphate:NAD+ 2-oxidoreductase, EC 1.1.1.8, 1.1.1.94
   NAD + Glycerol-3-phosphate ⇌ NADH + H+ + Glycerone-phosphate  (cytosol)
   Genes: 1598_._289_._peg_._1068 or 1598_._289_._peg_._1068

4. Acyl-CoA:glycerone-phosphate O-acyltransferase, EC 2.3.1.42
   Glycerone-phosphate + Acyl-CoA ⇌ CoA + Acylglycerone phosphate  (cytosol)
   Genes: 1598_._289_._peg_._353

5. sn-Glycero-3-phosphoethanolamine glycerophosphohydrolase, EC 3.1.4.2, 3.1.4.46
   H2O + Glycerophosphoethanolamine ⇌ H+ + Glycerol-3-phosphate + Aminoethanol  (cytosol)
   Genes: 1598_._289_._peg_._712

6. CTP:sn-glycerol-3-phosphate cytidylyltransferase, EC 2.7.7.39
   CTP + Glycerol-3-phosphate → PPi + CDPglycerol  (cytosol)

7. ethanolamine ammonia-lyase (acetaldehyde-forming), EC 4.3.1.7
   Aminoethanol ⇌ NH3 + Acetaldehyde  (cytosol)
   Genes: 1598_._289_._peg_._156

8. ATP:choline phosphotransferase, EC 2.7.1.32
   ATP + Choline ⇌ ADP + H+ + Phosphocholine  (cytosol)
   Genes: 1598_._289_._peg_._1567

9. CTP:ethanolamine-phosphate cytidylyltransferase, EC 2.7.7.14
   CTP + Phosphoethanolamine ⇌ PPi + CDPethanolamine  (cytosol)
   Genes: 1598_._289_._peg_._246